Lactobacillus gallinarum strain An115 (Tjmoutinho/Lactobacillus): Glyoxylate and dicarboxylate metabolism
Organism: Lactobacillus gallinarum
5 reactions and 4 genes.
The model file names no subsystems; reactions are grouped by the subsystem or pathway that their identifiers have in BiGG, VMH, KEGG or MetaCyc, so a group may be only a fragment of its pathway.

1. (R)-Glycerate:NAD+ oxidoreductase, EC 1.1.1.60
   NAD + Glycerate <-> NADH + H+ + Tartronate semialdehyde  (cytosol)
   Genes: 52242_._7_._peg_._283 or 52242_._7_._peg_._283

2. (R)-Glycerate:NADP+ oxidoreductase, EC 1.1.1.60
   NADP + Glycerate <-> NADPH + H+ + Tartronate semialdehyde  (cytosol)
   Genes: 52242_._7_._peg_._283 or 52242_._7_._peg_._283

3. Glycolate:NADP+ oxidoreductase, EC 1.1.1.26, 1.1.1.79
   NADP + Glycolate <-> NADPH + Glyoxalate + H+  (cytosol)
   Genes: 52242_._7_._peg_._1974 and 52242_._7_._peg_._1974

4. Glycolate:NAD+ oxidoreductase, EC 1.1.1.26, 1.1.1.29, 1.1.99.14
   NAD + Glycolate <-> NADH + Glyoxalate + H+  (cytosol)
   Genes: (52242_._7_._peg_._1974 and 52242_._7_._peg_._1974) or 52242_._7_._peg_._1974

5. hydroxypyruvate carboxy-lyase (glycolaldehyde-forming), EC 4.1.1.40
   H+ + Hydroxypyruvate <-> CO2 + Glycolaldehyde  (cytosol)
   Genes: 52242_._7_._peg_._1048 or 52242_._7_._peg_._1113

Genes: 52242_._7_._peg_._283, 52242_._7_._peg_._1974, 52242_._7_._peg_._1048, 52242_._7_._peg_._1113